AGORA2 Streptococcus mutans TCI 163: Flavonoid, isoflavonoid, and polyphenol metabolism
Organism: Streptococcus mutans TCI 163
15 reactions and 15 genes.

reaction | equation | compartment | EC | gene rule | PMID
AMZMT: S-Adenosyl-L-methionine:zymosterol C-methyltransferase | S-Adenosyl-L-methionine + zymosterol ⇌ S-Adenosyl-L-homocysteine + Fecosterol + H+ | cytosol | - | K7W_RS0104160 or WP_002267987.1 | -
CARTNLMT: S-Adenosyl-L-methionine: Cycloartenol Methyltransferase | S-Adenosyl-L-methionine + Cycloartenol ⇌ 24-Methylenecycloartanol + S-Adenosyl-L-homocysteine + H+ | cytosol | - | K7W_RS0104160 or WP_002267987.1 | -
HCCOAHCLT: hydroxycinnamoyl-CoA:anthocyanidin 3,5-diglucoside 5-O-glucoside-6-O-hydroxycinnamoyltransferase | Caffeoyl-CoA + Pelargonidin 3,5-di-beta-D-glucoside ⇌ CoA + H+ + Pelargonidin 3-glucoside 5-caffeoylglucoside | cytosol | - | K7W_RS0107280 | -
HCCOAHCMLT: hydroxycinnamoyl-CoA:anthocyanidin 3,5-diglucoside 5-O-glucoside-6-O-hydroxycinnamoyltransferase | Caffeoyl-CoA + Delphinidin 3,5-diglucoside ⇌ CoA + Delphinidin 3-glucoside 5-caffoyl-glucoside + H+ | cytosol | - | K7W_RS0107280 | -
HCCOAHCT: hydroxycinnamoyl-CoA:anthocyanidin 3,5-diglucoside 5-O-glucoside-6-O-hydroxycinnamoyltransferase | 4-coumaroyl-CoA(4-) + Pelargonidin 3,5-di-beta-D-glucoside ⇌ Pelargonidin 3-O-beta-D-glucoside 5-O-(6-coumaroyl-beta-D-glucoside) + CoA | cytosol | - | K7W_RS0107280 | -
HCLCOAHCT: hydroxycinnamoyl-CoA:anthocyanidin 3,5-diglucoside 5-O-glucoside-6-O-hydroxycinnamoyltransferase | 4-coumaroyl-CoA(4-) + Delphinidin 3,5-diglucoside ⇌ Delphinidin 3-O-beta-D-glucoside 5-O-(6-coumaroyl-beta-D-glucoside) + CoA | cytosol | - | K7W_RS0107280 | -
HCMLCOAHCLT: hydroxycinnamoyl-CoA:anthocyanidin 3,5-diglucoside 5-O-glucoside-6-O-hydroxycinnamoyltransferase | Caffeoyl-CoA + Cyanin ⇌ Cyanidin 3-glucoside 5-caffeoylglucoside + CoA + H+ | cytosol | - | K7W_RS0107280 | -
HCMLCOAHCT: hydroxycinnamoyl-CoA:anthocyanidin 3,5-diglucoside 5-O-glucoside-6-O-hydroxycinnamoyltransferase | 4-coumaroyl-CoA(4-) + Cyanin ⇌ Cyanidin 3-O-beta-D-glucoside 5-O-(6-coumaroyl-beta-D-glucoside) + CoA | cytosol | - | K7W_RS0107280 | -
MNDLTOR: (R)-mandelate:NAD+ 2-oxidoreductase | NAD+ + (R)-Mandelate ⇌ Benzoylformate + H+ + NADH | cytosol | - | I6L88_RS04405 [WP_002263802.1] or K7W_RS0104355 | -
RCTRNLOR: (R)-(+)-Citronellal:NAD+ Oxidoreductase | H2O + NAD+ + (R)-(+)-Citronellal ⇌ Citronellate + 2 H+ + NADH | cytosol | - | K7W_RS0104355 or I6L88_RS04405 [WP_002263802.1] | -
SCTRNLOR: (S)-(-)-Citronellal:NAD+ Oxidoreductase | H2O + NAD+ + (S)-3,7-Dimethyloct-6-enal ⇌ Citronellate + 2 H+ + NADH | cytosol | - | I6L88_RS04405 [WP_002263802.1] or K7W_RS0104355 | -
TMCOR: thiomorpholine-3-carboxylate:NADP+ 5,6-oxidoreductase | NADP+ + Thiomorpholine 3-carboxylate ⇌ 3,4-Dehydrothiomorpholine-3-carboxylate + H+ + NADPH | cytosol | - | I6L88_RS03970 [WP_002264275.1] or I6L88_RS03975 [WP_002262251.1] or WP_002269739.1 or WP_019805442.1 | -
TMRPNCOR: thiomorpholine-3-carboxylate:NAD+ 5,6-oxidoreductase | NAD+ + Thiomorpholine 3-carboxylate ⇌ 3,4-Dehydrothiomorpholine-3-carboxylate + H+ + NADH | cytosol | - | WP_019805442.1 or WP_002269739.1 or I6L88_RS03975 [WP_002262251.1] or I6L88_RS03970 [WP_002264275.1] | -
VXNTHNNI: violaxanthin-neoxanthin isomerase (epoxide-opening) | Violaxanthin ⇌ Neoxanthin | cytosol | - | I6L88_RS05645 [WP_002263325.1] or I6L88_RS03910 [WP_002262236.1] or K7W_RS0102650 or WP_002262238.1 or WP_002262237.1 or WP_002263410.1 | -
VXTHNNXI: violaxanthin-neoxanthin isomerase (epoxide-opening) | 9-cis-Neoxanthin ⇌ 9-cis-Violaxanthin | cytosol | - | WP_002263410.1 or WP_002262237.1 or I6L88_RS03910 [WP_002262236.1] or WP_002262238.1 or K7W_RS0102650 or I6L88_RS05645 [WP_002263325.1] | -

Genes: K7W_RS0104160, WP_002267987.1, K7W_RS0107280, I6L88_RS04405, K7W_RS0104355, I6L88_RS03970, I6L88_RS03975, WP_002269739.1, WP_019805442.1, I6L88_RS05645, I6L88_RS03910, K7W_RS0102650, WP_002262238.1, WP_002262237.1, WP_002263410.1